Lipoic acid metabolism in Bacteroidales bacterium H10 (metagenomic species pangenome msp_0517)
Subsystem of Gut microbiome atlas model msp_0517, a genome-scale metabolic model of Bacteroidales bacterium H10 (metagenomic species pangenome msp_0517). It holds 3 reactions.
The model file names no subsystems; reactions are grouped by the subsystem or pathway that their identifiers have in BiGG, VMH, KEGG or MetaCyc, so a group may be only a fragment of its pathway.

1. ATP:lipoate adenylyltransferase (rxn07584), EC 2.7.7.63
   ATP + H+ + Lipoate <=> PPi + Lipoyl-AMP  (cytosol)

2. rxn07585, EC 2.7.7.63
   Lipoyl-AMP + Apoprotein => AMP + H+ + Protein N6-(lipoyl)lysine  (cytosol)

3. protein N6-(octanoyl)lysine:sulfur sulfurtransferase (rxn14033), EC 2.8.1.8
   2 S-Adenosyl-L-methionine + 2 S + Protein N6-(octanoyl)lysine => 2 L-Methionine + 2 5'-Deoxyadenosine + Protein N6-(lipoyl)lysine  (cytosol)